model_Lplantarum_diamond_fast_sampler (BioSystemsUM/merlinv4_paper): Primary bile acid biosynthesis
Organism: Lactiplantibacillus plantarum WCFS1
4 reactions and 3 genes.

- H2O + Taurocholate <-> Cholic acid + Taurine in the inside. Taurocholate + H2O <=> Cholic acid + Taurine (EC 3.5.1.24), encoded by lp_3536 or lp_0067 or lp_3362.
- H2O + Taurochenodeoxycholate <-> Taurine + Chenodeoxycholate in the inside. Taurochenodeoxycholate + H2O <=> Chenodeoxycholate + Taurine (EC 3.5.1.74, 3.5.1.24), encoded by lp_0067 or lp_3362 or lp_3536.
- H2O + Glycochenodeoxycholate <-> Glycine + Chenodeoxycholate in the inside. Glycochenodeoxycholate + H2O <=> Chenodeoxycholate + Glycine (EC 3.5.1.24), encoded by lp_0067 or lp_3362 or lp_3536.
- H2O + Glycocholate <-> Glycine + Cholic acid in the inside. Glycocholate + H2O <=> Cholic acid + Glycine (EC 3.5.1.24), encoded by lp_3362 or lp_3536 or lp_0067.

Genes: lp_3536, lp_0067, lp_3362